One subsystem of AGORA2 Staphylococcus aureus M1462, a genome-scale metabolic model of Staphylococcus aureus M1462, version 2.01: 11 reactions and 11 genes.

1. acyl-carrier protein synthase, EC 2.7.8.7
   apoprotein + Coenzyme A => acyl carrier protein + proton + adenosine 3,5-bismonophosphate(4-)  (cytosol)
   Genes: U99_RS14335

2. 3-methyl-2-oxobutanoate hydroxymethyltransferase, EC 2.1.2.11
   3-methyl-2-oxobutanoate + Water + 5,10-Methylenetetrahydrofolate => 2-Dehydropantoate + 5,6,7,8-Tetrahydrofolate  (cytosol)
   Genes: 1158495.3.2544.peg

3. 2-dehydropantoate 2-reductase, EC 1.1.1.169
   2-Dehydropantoate + proton + Nicotinamide adenine dinucleotide phosphate - reduced => Nicotinamide adenine dinucleotide phosphate + (R)-Pantoate  (cytosol)
   Genes: 1158495.3.2388.peg or 1158495.3.2545.peg

4. pantothenate synthase, EC 6.3.2.1
   beta-alanine + ATP + (R)-Pantoate => AMP + proton + (R)-Pantothenate + Diphosphate  (cytosol)
   Genes: 1158495.3.2543.peg

5. Pantothenate Kinase, EC 2.7.1.33
   ATP + (R)-Pantothenate => D-4-Phosphopantothenate + ADP + proton  (cytosol)
   Genes: 1158495.3.2072_8.peg

6. Phosphopantothenate-Cysteine Ligase, EC 6.3.2.-, 6.3.2.5
   D-4-Phosphopantothenate + ATP + L-cysteine => N-((R)-4-Phosphopantothenoyl)-L-cysteine + AMP + proton + Diphosphate  (cytosol)
   Genes: U99_RS10985

7. Phosphopantothenoylcysteine Decarboxylase, EC 4.1.1.36
   N-((R)-4-Phosphopantothenoyl)-L-cysteine + proton => Carbon dioxide + Pantetheine 4-phosphate  (cytosol)
   Genes: 1158495.3.1375.peg or 1158495.3.1844.peg

8. Phosphopantetheine Adenylyltransferase (Ec 2.7.7.3)
   ATP + proton + Pantetheine 4-phosphate => Dephospho-CoA + Diphosphate  (cytosol)
   Genes: 1158495.3.1018_15.peg

9. Dephospho Coenzyme A Kinase, EC 2.7.1.24
   ATP + Dephospho-CoA => ADP + Coenzyme A + proton  (cytosol)
   Genes: 1158495.3.1710_12.peg

10. ATP:Pantothenate 4-Phosphotransferase, EC 2.7.1.33
   ATP + pantetheine <=> ADP + proton + Pantetheine 4-phosphate  (cytosol)
   Genes: 1158495.3.2072_8.peg

11. (R)-4-Phosphopantothenate:L-Cysteine Ligase Ec:6.3.2.5
   D-4-Phosphopantothenate + CTP + L-cysteine => N-((R)-4-Phosphopantothenoyl)-L-cysteine + CMP + proton + Diphosphate  (cytosol)
   Genes: 1158495.3.1375.peg

Genes: U99_RS14335, 1158495.3.1710_12.peg, 1158495.3.2388.peg, 1158495.3.2545.peg, 1158495.3.2544.peg, 1158495.3.2543.peg, 1158495.3.2072_8.peg, 1158495.3.1375.peg, 1158495.3.1844.peg, U99_RS10985, 1158495.3.1018_15.peg

Subsystem: CoA synthesis